Lactobacillus rhamnosus strain 308 (Tjmoutinho/Lactobacillus): Naphthalene degradation
Organism: Lacticaseibacillus rhamnosus
7 reactions and 3 genes.
The model file names no subsystems; reactions are grouped by the subsystem or pathway that their identifiers have in BiGG, VMH, KEGG or MetaCyc, so a group may be only a fragment of its pathway.

reaction | equation | compartment | EC | gene rule | PMID
rxn04723 | H2O + NAD + 3-Methylsalicylaldehyde <-> NADH + 2 H+ + 3-Methylsalicylate | cytosol | 1.2.1.- | 47715__SBML_DOTXSBML_DOT__peg_._719 | -
(2-naphthyl)methanol:NAD+ oxidoreductase | NAD + (2-Naphthyl)methanol <-> NADH + H+ + 2-Naphthaldehyde | cytosol | 1.1.1.1 | 47715__SBML_DOTXSBML_DOT__peg_._2006 or 47715__SBML_DOTXSBML_DOT__peg_._2570 | -
rxn04737 | H2O + NAD + 2-Naphthaldehyde <-> NADH + 2 H+ + 2-Naphthoic acid | cytosol | 1.2.1.- | 47715__SBML_DOTXSBML_DOT__peg_._719 | -
salicylaldehyde:NAD+ oxidoreductase | H2O + NAD + Salicylaldehyde <-> NADH + 2 H+ + SALC | cytosol | 1.2.1.-, 1.2.1.65 | 47715__SBML_DOTXSBML_DOT__peg_._719 | -
1-hydroxymethylnaphthalene:NAD+ oxidoreductase | NAD + 1-Naphthalenemethanol <-> NADH + H+ + 1-Naphthaldehyde | cytosol | 1.1.1.1 | 47715__SBML_DOTXSBML_DOT__peg_._2006 or 47715__SBML_DOTXSBML_DOT__peg_._2570 | -
rxn04727 | H2O + NAD + 1-Naphthaldehyde <-> NADH + 2 H+ + 1-Naphthoic acid | cytosol | 1.2.1.- | 47715__SBML_DOTXSBML_DOT__peg_._719 | -
rxn04744 | H2O + NAD + 4-Hydroxymethylsalicylaldehyde <-> NADH + 2 H+ + 4-Hydroxymethylsalicylate | cytosol | 1.2.1.- | 47715__SBML_DOTXSBML_DOT__peg_._719 | -